# Cysteine and methionine metabolism - Lysobacter enzymogenes C3
KEGG pathway lez00270
Organism: Lysobacter enzymogenes C3 (Prokaryotes > Bacteria > other Gammaproteobacteria > Lysobacter)
Derived from the reference map by orthology, which does not show that the pathway is active here.
Class: Metabolism > Amino acid metabolism

Cysteine and methionine are sulfur-containing amino acids. Cysteine is synthesized from serine through different pathways in different organism groups. In bacteria and plants, cysteine is converted from serine (via acetylserine) by transfer of hydrogen sulfide. In animals, methionine-derived homocysteine is used as sulfur source and its condensation product with serine (cystathionine) is converted to cysteine. Cysteine is metabolized to pyruvate in multiple routes. Methionine is an essential amino acid, which animals cannot synthesize. In bacteria and plants, methionine is synthesized from aspartate. S-Adenosylmethionine (SAM), synthesized from methionine and ATP, is a methyl group donor in many important transfer reactions including DNA methylation for regulation of gene expression. SAM may also be used to regenerate methionine in the methionine salvage pathway.

## Methionine biosynthesis, aspartate => homoserine => methionine (module M00017, complete in this genome)
1. L-Aspartate => 4-Phospho-L-aspartate. ATP + L-Aspartate <=> ADP + 4-Phospho-L-aspartate (R00480, EC 2.7.2.4). Catalysed by bifunctional aspartokinase / homoserine dehydrogenase 1: GLE_0829; bifunctional diaminopimelate decarboxylase / aspartate kinase: lysA (GLE_3732).
2. 4-Phospho-L-aspartate => L-Aspartate 4-semialdehyde. L-Aspartate 4-semialdehyde + Orthophosphate + NADP+ <=> 4-Phospho-L-aspartate + NADPH + H+ (R02291, EC 1.2.1.11). Catalysed by aspartate-semialdehyde dehydrogenase: asd (GLE_2142).
3. L-Aspartate 4-semialdehyde <=> L-Homoserine. L-Homoserine + NAD+ <=> L-Aspartate 4-semialdehyde + NADH + H+ (R01773, EC 1.1.1.3). Catalysed by homoserine dehydrogenase: GLE_1124; bifunctional aspartokinase / homoserine dehydrogenase 1: GLE_0829. Alternatively: L-Homoserine + NADP+ <=> L-Aspartate 4-semialdehyde + NADPH + H+ (R01775, EC 1.1.1.3). Catalysed by homoserine dehydrogenase: GLE_1124; bifunctional aspartokinase / homoserine dehydrogenase 1: GLE_0829.
4. L-Homoserine <=> O-Succinyl-L-homoserine. Succinyl-CoA + L-Homoserine <=> CoA + O-Succinyl-L-homoserine (R01777, EC 2.3.1.46). Catalysed by homoserine O-acetyltransferase/O-succinyltransferase: metX (GLE_2836), GLE_1122.
5. O-Succinyl-L-homoserine => L-Cystathionine. O-Succinyl-L-homoserine + L-Cysteine <=> L-Cystathionine + Succinate (R03260, EC 2.5.1.48). Catalysed by cystathionine gamma-synthase: metB (GLE_1123).
6. From the product of step 3: L-Homoserine => O-Phospho-L-homoserine. ATP + L-Homoserine <=> ADP + O-Phospho-L-homoserine (R01771, EC 2.7.1.39). Catalysed by homoserine kinase: thrB (GLE_0828).
7. O-Phospho-L-homoserine => L-Cystathionine. Reaction R13363. No gene is listed for this step.
8. L-Cystathionine => L-Homocysteine. L-Cystathionine + H2O <=> L-Homocysteine + Ammonia + Pyruvate (R01286, EC 4.4.1.13). Catalysed by cysteine-S-conjugate beta-lyase: metC (GLE_0628).
9. L-Homocysteine => L-Methionine. 5-Methyltetrahydrofolate + L-Homocysteine <=> Tetrahydrofolate + L-Methionine (R00946, EC 2.1.1.13). Catalysed by 5-methyltetrahydrofolate--homocysteine methyltransferase: metH (GLE_2694), metH (GLE_2695). Alternatively: 5-Methyltetrahydropteroyltri-L-glutamate + L-Homocysteine <=> Tetrahydropteroyltri-L-glutamate + L-Methionine (R04405, EC 2.1.1.14). Catalysed by 5-methyltetrahydropteroyltriglutamate--homocysteine methyltransferase: metE (GLE_0965).

## Methionine degradation (module M00035, complete in this genome)
1. L-Methionine => S-Adenosyl-L-methionine. Orthophosphate + Diphosphate + S-Adenosyl-L-methionine <=> ATP + L-Methionine + H2O (R00177, EC 2.5.1.6). Catalysed by S-adenosylmethionine synthetase: metK (GLE_1041).
2. S-Adenosyl-L-methionine => S-Adenosyl-L-homocysteine. S-Adenosyl-L-methionine + DNA cytosine <=> S-Adenosyl-L-homocysteine + 5-Methylcytosine in DNA (R04858, EC 2.1.1.37). Catalysed by DNA (cytosine-5)-methyltransferase 1: GLE_5515.
3. S-Adenosyl-L-homocysteine => L-Homocysteine. S-Adenosyl-L-homocysteine + H2O <=> Adenosine + L-Homocysteine (R00192, EC 3.13.2.1). Catalysed by adenosylhomocysteinase: ahcY (GLE_1033).
4. L-Serine + L-Homocysteine => L-Cystathionine. L-Serine + L-Homocysteine <=> L-Cystathionine + H2O (R01290, EC 4.2.1.22). Catalysed by cystathionine beta-synthase: GLE_4250.

## Methionine salvage pathway (module M00034, partly present)
1. L-Methionine => S-Adenosyl-L-methionine. Reaction R00177 (metK), as in step 1 of module M00035.
2. S-Adenosyl-L-methionine => S-Adenosylmethioninamine. S-Adenosyl-L-methionine + H+ <=> S-Adenosylmethioninamine + CO2 (R00178, EC 4.1.1.50). Catalysed by S-adenosylmethionine decarboxylase: speD (GLE_4264).
3. S-Adenosylmethioninamine => 5'-Methylthioadenosine. S-Adenosylmethioninamine + Putrescine <=> 5'-Methylthioadenosine + Spermidine (R01920, EC 2.5.1.16). Catalysed by spermidine synthase: speE (GLE_0243).
4. 5'-Methylthioadenosine => 5-Methylthio-D-ribose. Reaction R01401. No gene is listed for this step.
5. 5-Methylthio-D-ribose => S-Methyl-5-thio-D-ribose 1-phosphate. Reaction R04143. No gene is listed for this step.
Alternative to steps 4-5: 5'-Methylthioadenosine => S-Methyl-5-thio-D-ribose 1-phosphate. 5'-Methylthioadenosine + Orthophosphate <=> Adenine + S-Methyl-5-thio-D-ribose 1-phosphate (R01402, EC 2.4.2.28). Catalysed by purine-nucleoside/S-methyl-5'-thioadenosine phosphorylase / adenosine deaminase: GLE_4103.
6. S-Methyl-5-thio-D-ribose 1-phosphate <=> S-Methyl-5-thio-D-ribulose 1-phosphate (R04420, EC 5.3.1.23). Catalysed by methylthioribose-1-phosphate isomerase: mtnA (GLE_2752).
7. S-Methyl-5-thio-D-ribulose 1-phosphate => 2,3-Diketo-5-methylthiopentyl-1-phosphate. S-Methyl-5-thio-D-ribulose 1-phosphate <=> 2,3-Diketo-5-methylthiopentyl-1-phosphate + H2O (R07392, EC 4.2.1.109). Catalysed by methylthioribulose-1-phosphate dehydratase: mtnB (GLE_1912).
8. 2,3-Diketo-5-methylthiopentyl-1-phosphate => 2-Hydroxy-3-keto-5-methylthiopentenyl-1-phosphate. Reaction R07393. No gene is listed for this step.
9. 2-Hydroxy-3-keto-5-methylthiopentenyl-1-phosphate => 1,2-Dihydroxy-5-(methylthio)pent-1-en-3-one. Reaction R07394. No gene is listed for this step.
Alternative to steps 8-9: 2,3-Diketo-5-methylthiopentyl-1-phosphate => 1,2-Dihydroxy-5-(methylthio)pent-1-en-3-one. 2,3-Diketo-5-methylthiopentyl-1-phosphate + H2O <=> 1,2-Dihydroxy-5-(methylthio)pent-1-en-3-one + Orthophosphate (R07395, EC 3.1.3.77). Catalysed by enolase-phosphatase E1: mtnC (GLE_1910).
10. 1,2-Dihydroxy-5-(methylthio)pent-1-en-3-one => 4-Methylthio-2-oxobutanoic acid. 1,2-Dihydroxy-5-(methylthio)pent-1-en-3-one + Oxygen <=> 4-Methylthio-2-oxobutanoic acid + Formate (R07364, EC 1.13.11.54). Catalysed by 1,2-dihydroxy-3-keto-5-methylthiopentene dioxygenase: GLE_1911.
11. 4-Methylthio-2-oxobutanoic acid => L-Methionine. Reaction R07396 or R12507. No gene is listed for this step.

## Further reactions
L-Cystathionine <=> L-Cysteine. L-Cystathionine + H2O <=> L-Cysteine + Ammonia + 2-Oxobutanoate (R01001, EC 4.4.1.1). Catalysed by cystathionine gamma-lyase: mdeA (GLE_4248).
O-Acetyl-L-serine + Hydrogen sulfide => L-Cysteine. O-Acetyl-L-serine + Hydrogen sulfide <=> L-Cysteine + Acetate (R00897, EC 2.5.1.47). Catalysed by cysteine synthase: cysK (GLE_1229), cysK (GLE_0989).
5'-Methylthioadenosine => 5'-S-Methyl-5'-thioinosine. 5'-Methylthioadenosine + H2O <=> 5'-S-Methyl-5'-thioinosine + Ammonia (R09660, EC 3.5.4.31). Catalysed by 5-methylthioadenosine/S-adenosylhomocysteine deaminase: GLE_1816.
5'-S-Methyl-5'-thioinosine => S-Methyl-5-thio-D-ribose 1-phosphate. 5'-S-Methyl-5'-thioinosine + Orthophosphate <=> Hypoxanthine + S-Methyl-5-thio-D-ribose 1-phosphate (R09668, EC 2.4.2.44). Catalysed by 5'-methylthioinosine phosphorylase: mtnP (GLE_1720).
1,2-Dihydroxy-5-(methylthio)pent-1-en-3-one => 3-(Methylthio)propanoate. 1,2-Dihydroxy-5-(methylthio)pent-1-en-3-one + Oxygen <=> 3-(Methylthio)propanoate + Formate + CO (R07363, EC 1.13.11.53). Catalysed by 1,2-dihydroxy-3-keto-5-methylthiopentene dioxygenase: GLE_1911.
S-Inosyl-L-homocysteine => S-Adenosyl-L-homocysteine. S-Adenosyl-L-homocysteine + H2O <=> S-Inosyl-L-homocysteine + Ammonia (R00193, EC 3.5.4.28). Catalysed by 5-methylthioadenosine/S-adenosylhomocysteine deaminase: GLE_1816.
L-Homoserine => O-Acetyl-L-homoserine. Acetyl-CoA + L-Homoserine <=> CoA + O-Acetyl-L-homoserine (R01776, EC 2.3.1.31). Catalysed by homoserine O-acetyltransferase/O-succinyltransferase: metX, GLE_1122.
O-Acetyl-L-homoserine => L-Homocysteine. O-Acetyl-L-homoserine + Thiosulfate + Thioredoxin + H+ <=> L-Homocysteine + Sulfite + Thioredoxin disulfide + Acetate (R02026). Catalysed by cystathionine gamma-synthase: metB.
O-Acetyl-L-homoserine => L-Cystathionine. O-Acetyl-L-homoserine + L-Cysteine <=> L-Cystathionine + Acetate (R03217, EC 2.5.1.48). Catalysed by cystathionine gamma-synthase: metB.
O-Succinyl-L-homoserine => 2-Oxobutanoate. O-Succinyl-L-homoserine + H2O <=> 2-Oxobutanoate + Succinate + Ammonia (R00999, EC 2.5.1.48). Catalysed by cystathionine gamma-synthase: metB.
2-Oxobutanoate <=> (S)-2-Aminobutanoate. (S)-2-Aminobutanoate + 2-Oxoglutarate <=> 2-Oxobutanoate + L-Glutamate (R10991, EC 2.6.1.42). Catalysed by branched-chain amino acid aminotransferase: ilvE (GLE_0821), ilvE (GLE_1025).
(S)-2-Aminobutanoate => gamma-L-Glutamyl-L-2-aminobutyrate. ATP + L-Glutamate + (S)-2-Aminobutanoate <=> ADP + Orthophosphate + gamma-L-Glutamyl-L-2-aminobutyrate (R10993, EC 6.3.2.2). Catalysed by glutamate---cysteine ligase: GLE_0347.
gamma-L-Glutamyl-L-2-aminobutyrate => Ophthalmate. ATP + gamma-L-Glutamyl-L-2-aminobutyrate + Glycine <=> ADP + Orthophosphate + Ophthalmate (R10994, EC 6.3.2.3). Catalysed by glutathione synthase: gshB (GLE_3964).
O-Succinyl-L-homoserine => L-Homocysteine. O-Succinyl-L-homoserine + Hydrogen sulfide <=> L-Homocysteine + Succinate (R01288, EC 2.5.1.48). Catalysed by cystathionine gamma-synthase: metB.
L-Cysteine <=> Pyruvate. L-Cysteine + H2O <=> Hydrogen sulfide + Pyruvate + Ammonia (R00782, EC 4.4.1.1, 4.4.1.13). Catalysed by cystathionine gamma-lyase: mdeA; cysteine-S-conjugate beta-lyase: metC.
3-Sulfino-L-alanine => 3-Sulfinylpyruvate. 3-Sulfino-L-alanine + 2-Oxoglutarate <=> 3-Sulfinylpyruvate + L-Glutamate (R02619, EC 2.6.1.1). Catalysed by aspartate aminotransferase: GLE_3747.
Mercaptopyruvate => Pyruvate. Mercaptopyruvate + Thioredoxin <=> Hydrogen sulfide + Pyruvate + Thioredoxin disulfide (R03105, EC 2.8.1.2). Catalysed by thiosulfate/3-mercaptopyruvate sulfurtransferase: GLE_3305.
L-Cysteine <=> Mercaptopyruvate. L-Cysteine + 2-Oxoglutarate <=> Mercaptopyruvate + Glutamate (R00896, EC 2.6.1.1). Catalysed by aspartate aminotransferase: GLE_3747.
L-Cysteate <=> 3-Sulfopyruvate. L-Cysteate + 2-Oxoglutarate <=> 3-Sulfopyruvate + L-Glutamate (R02433, EC 2.6.1.1). Catalysed by aspartate aminotransferase: GLE_3747.
L-Cysteine <=> D-Cysteine (R00903, EC 5.1.1.10). Catalysed by amino-acid racemase: GLE_5274.
L-Cystine => Thiocysteine. L-Cystine + H2O <=> Pyruvate + Ammonia + Thiocysteine (R02408, EC 4.4.1.1, 4.4.1.13). Catalysed by cystathionine gamma-lyase: mdeA; cysteine-S-conjugate beta-lyase: metC.
L-Serine => Dehydroalanine. L-Serine <=> Dehydroalanine + H2O (R00590, EC 4.3.1.17). Catalysed by L-serine dehydratase: sdaA (GLE_1135).
O-Phospho-L-serine <=> 3-Phosphonooxypyruvate. O-Phospho-L-serine + 2-Oxoglutarate <=> 3-Phosphonooxypyruvate + L-Glutamate (R04173, EC 2.6.1.52). Catalysed by phosphoserine aminotransferase: serC (GLE_2984).
3-Phosphonooxypyruvate <=> 3-Phospho-D-glycerate. 3-Phospho-D-glycerate + NAD+ <=> 3-Phosphonooxypyruvate + NADH + H+ (R01513, EC 1.1.1.95). Catalysed by D-3-phosphoglycerate dehydrogenase / 2-oxoglutarate reductase: serA (GLE_1332).
O-Phospho-L-serine => L-Cysteine. O-Phospho-L-serine + Hydrogen sulfide <=> L-Cysteine + Orthophosphate (R07274, EC 2.5.1.47). Catalysed by cysteine synthase: cysK.
L-Methionine S-oxide => L-Methionine. L-Methionine + Thioredoxin disulfide + H2O <=> L-Methionine S-oxide + Thioredoxin (R02025, EC 1.8.4.14). Catalysed by L-methionine (R)-S-oxide reductase: GLE_0717.
(2R)-3-Sulfolactate <=> 3-Sulfopyruvate. (2R)-3-Sulfolactate + NAD+ <=> 3-Sulfopyruvate + NADH + H+ (R07136, EC 1.1.1.37). Catalysed by malate dehydrogenase: mdh (GLE_3745).

## Modules complete in this genome
Methionine degradation (M00035)
Cysteine biosynthesis, homocysteine + serine => cysteine (M00338)
Methionine biosynthesis, aspartate => homoserine => methionine (M00017)
